Lysine biosynthesis in [Clostridium] sp. CAG:62 (metagenomic species pangenome msp_0093)
Subsystem of Gut microbiome atlas model msp_0093, a genome-scale metabolic model of [Clostridium] sp. CAG:62 (metagenomic species pangenome msp_0093). It holds 15 reactions.
The model file names no subsystems; reactions are grouped by the subsystem or pathway that their identifiers have in BiGG, VMH, KEGG or MetaCyc, so a group may be only a fragment of its pathway.

reaction | equation | compartment | EC | gene rule | PMID
L-2-Aminoadipate:2-oxoglutarate aminotransferase | 2-Oxoglutarate + L-2-Aminoadipate <=> L-Glutamate + 2-Oxoadipate | cytosol | 2.6.1.39 | - | -
Acetyl-L,L-diaminopimelate aminotransferase | 2-Oxoglutarate + N-acetyl-LL-2,6-diaminopimelate <=> L-Glutamate + L-2-Acetamido-6-oxopimelate | cytosol | 2.6.1.- | - | -
N-Succinyl-L-2,6-diaminoheptanedioate:2-ocoglytarate | 2-Oxoglutarate + N-Succinyl-L-2,6-diaminopimelate <=> L-Glutamate + N-Succinyl-L-2-amino-6-oxopimelate | cytosol | 2.6.1.17 | - | -
Succinyl-CoA:2,3,4,5-tetrahydropyridine-2,6-dicarboxylate | CoA + N-Succinyl-L-2-amino-6-oxopimelate => H2O + Succinyl-CoA + tetrahydrodipicolinate | cytosol | 2.3.1.117 | - | -
2,3,4,5-Tetrahydrodipicolinate:NAD+ oxidoreductase | NAD + tetrahydrodipicolinate <=> NADH + H+ + Dihydrodipicolinate | cytosol | 1.3.1.26 | - | -
2,3,4,5-Tetrahydrodipicolinate:NADP+ oxidoreductase | NADP + tetrahydrodipicolinate <=> NADPH + H+ + Dihydrodipicolinate | cytosol | 1.3.1.26 | - | -
Acetyl-CoA:L-2,3,4,5-tetrahydrodipicolinate N2-acetyltransferase | H2O + Acetyl-CoA + tetrahydrodipicolinate <=> CoA + L-2-Acetamido-6-oxopimelate | cytosol | 2.3.1.89 | - | -
N6-Acetyl-LL-2,6-diaminoheptanedioate amidohydrolase | H2O + N-acetyl-LL-2,6-diaminopimelate => Acetate + LL-2,6-Diaminopimelate | cytosol | 3.5.1.47 | - | -
N-Succinyl-LL-2,6-diaminoheptanedioate amidohydrolase | H2O + N-Succinyl-L-2,6-diaminopimelate <=> Succinate + LL-2,6-Diaminopimelate | cytosol | 3.5.1.18 | - | -
LL-2,6-Diaminoheptanedioate 2-epimerase | LL-2,6-Diaminopimelate <=> meso-2,6-Diaminopimelate | cytosol | 5.1.1.7 | - | -
meso-2,6-Diaminoheptanedioate carboxy-lyase | H+ + meso-2,6-Diaminopimelate => CO2 + L-Lysine | cytosol | 4.1.1.20 | - | -
meso-2,6-diaminoheptanedioate:NADP+ oxidoreductase (deaminating) | H2O + NADP + meso-2,6-Diaminopimelate <=> NADPH + NH3 + H+ + L-2-Amino-6-oxopimelate | cytosol | 1.4.1.16 | - | -
UDP-N-acetylmuramoyl-L-alanyl-D-glutamate:meso-2,6- | ATP + meso-2,6-Diaminopimelate + UDP-N-acetylmuramoyl-L-alanyl-D-glutamate => ADP + Phosphate + H+ + UDP-N-acetylmuramoyl-L-alanyl-D-gamma-glutamyl-meso-2-6-diaminopimelate | cytosol | 6.3.2.13 | - | -
UDP-N-acetylmuramoyl-L-alanyl-D-glutamyl-meso-2,6- | ATP + Ala-Ala + UDP-N-acetylmuramoyl-L-alanyl-D-gamma-glutamyl-meso-2-6-diaminopimelate => ADP + Phosphate + H+ + UDP-N-acetylmuramoyl-L-alanyl-D-glutamyl-6-carboxy-L-lysyl-D-alanyl- D-alanine | cytosol | 6.3.2.10, 6.3.2.15 | - | -
LL-2,6-diaminoheptanedioate:2-oxoglutarate aminotransferase | 2-Oxoglutarate + LL-2,6-Diaminopimelate => H2O + L-Glutamate + H+ + tetrahydrodipicolinate | cytosol | 2.6.1.83 | - | -